putrescine biosynthesis II in an organism that the file does not name
Subsystem of halo_metacycmodel_80 (Halo-GEM), a genome-scale metabolic model of an organism that the file does not name. It holds 3 reactions and 4 genes.

- L-arginine + H+ ⇌ agmatine + CO2 in the system. arginine decarboxylase;arginine decarboxylase, degradative;pyruvoyl-dependent arginine decarboxylase;arginine decarboxylase, biosynthetic (EC 4.1.1.19), encoded by g1251.
- agmatine + H2O → ammonium + N-carbamoylputrescine in the system. agmatine deaminase;agmatine iminohydrolase;agmatine deiminase (EC 3.5.3.12), encoded by g0342 or g1476.
- N-carbamoylputrescine + 2 H+ + H2O → ammonium + CO2 + putrescine in the system. N-carbamoylputrescine amidohydrolase;N-carbamolyputrescine amidohydrolase (EC 3.5.1.53), encoded by g0343.